Penicillin and cephalosporin biosynthesis in Myxococcus stipitatus (strain DSM 14675 / JCM 12634 / Mx s8)
Subsystem of Path2Models BMID000000142476, a genome-scale metabolic model of Myxococcus stipitatus (strain DSM 14675 / JCM 12634 / Mx s8). It holds 1 reaction and 1 gene.
The model assigns no subsystems; reactions are grouped by the KEGG pathway of their KEGG reaction, so a group may be only a fragment of its pathway. Arrows are two-way because the pipeline did not curate directions.

1. R04147 (MNXR15573_i), EC 5.1.1.17
   isopenicillin N(1-) <=> penicillin N(1-)  (intracellular)
   Genes: MYSTI_06344